334413.6 (emmamglass/PATHGENN): Glycine, serine and threonine metabolism
Organism: Finegoldia magna ATCC 29328
15 reactions and 18 genes.
The model file names no subsystems; reactions are grouped by the subsystem or pathway that their identifiers have in BiGG, VMH, KEGG or MetaCyc, so a group may be only a fragment of its pathway.
Identifiers like ckp:ckrop_1220 are KEGG genes, often of other species, which seem to stand in for this genome's matching genes.

1. Creatine amidinohydrolase, EC 3.5.3.3
   Creatine + H2O -> Urea + Sarcosine  (cytosol)
   Genes: ckp:ckrop_1220

2. Aspartate Kinase, EC 2.7.2.4
   ATP + L-Aspartate <-> ADP + 4-Phospho-L-aspartate  (cytosol)
   Genes: fma:FMG_0317

3. Aspartate-Semialdehyde Dehydrogenase, EC 1.2.1.11
   NADPH + 4-Phospho-L-aspartate + H+ <-> NADP + Phosphate + L-Aspartate4-semialdehyde  (cytosol)
   Genes: kci:CKCE_0405 or fma:FMG_0318

4. L-2,4-diaminobutyrate:2-oxoglutarate 4-aminotransferase, EC 2.6.1.-, 2.6.1.76
   L-Glutamate + L-Aspartate4-semialdehyde <-> L-2,4-Diaminobutyrate + 2-Oxoglutarate  (cytosol)
   Genes: mmob:F6R98_00885

5. Homoserine Dehydrogenase, EC 1.1.1.3
   L-Homoserine + NAD <-> NADH + H+ + L-Aspartate4-semialdehyde  (cytosol)
   Genes: mej:Q7A_3064 or fma:FMG_0319

6. Homoserine Dehydrogenase, EC 1.1.1.3
   NADP + L-Homoserine <-> NADPH + H+ + L-Aspartate4-semialdehyde  (cytosol)
   Genes: mej:Q7A_3064 or fma:FMG_0319

7. 5,10-Methylenetetrahydrofolate:glycine hydroxymethyltransferase, EC 2.1.2.1
   L-Serine + Tetrahydrofolate <-> H2O + Glycine + 5-10-Methylenetetrahydrofolate  (cytosol)
   Genes: fma:FMG_0855

8. Glycine-Cleavage Complex (Lipoylprotein), Mitochondrial, EC 1.4.4.2
   Lipoylprotein + Glycine + H+ <-> S-Aminomethyldihydrolipoylprotein + CO2  (cytosol)
   Genes: fma:FMG_0464 or fma:FMG_0465

9. S-Aminomethyldihydrolipoylprotein:(6S)-Tetrahydrofolate Aminomethyltransferase (Ammonia-Forming), EC 2.1.2.10
   Tetrahydrofolate + S-Aminomethyldihydrolipoylprotein <-> Dihydrolipolprotein + NH3 + 5-10-Methylenetetrahydrofolate  (cytosol)
   Genes: fma:FMG_0462

10. dihydrolipoylprotein:NAD+ oxidoreductase, EC 1.8.1.4
   NAD + Dihydrolipolprotein <-> NADH + H+ + Lipoylprotein  (cytosol)
   Genes: fma:FMG_0466

11. Rxn0-5234.M.Chlamyexp.L-Allo-Threonine, EC 4.1.2.48, 4.1.2.49, 4.1.2.5
   L-Allothreonine <-> Glycine + Acetaldehyde  (cytosol)
   Genes: fma:FMG_1252

12. Threonine Aldolase, EC 4.1.2.5
   L-Threonine <-> Glycine + Acetaldehyde  (cytosol)
   Genes: fma:FMG_1252

13. D-Glycerate Dehydrogenase, EC 1.1.1.26, 1.1.1.29, 1.1.1.81
   NAD + Glycerate <-> Hydroxypyruvate + NADH + H+  (cytosol)
   Genes: fma:FMG_0407

14. O-Phospho-L-homoserine phospho-lyase (adding water), EC 4.2.3.1, 4.2.99.2
   O-Phospho-L-homoserine + H2O -> L-Threonine + Phosphate  (cytosol)
   Genes: fma:FMG_0320 or fma:FMG_1264

15. L-Serine Ammonia-Lyase, EC 4.2.1.13, 4.3.1.17, 4.3.1.19
   L-Serine -> NH3 + Pyruvate  (cytosol)
   Genes: fma:FMG_1503 or fma:FMG_1504